One subsystem of Path2Models BMID000000142214, a genome-scale metabolic model of Vibrio cholerae serotype O1 (strain ATCC 39541 / Ogawa 395 / O395): 1 reaction and 1 gene.
The model assigns no subsystems; reactions are grouped by the KEGG pathway of their KEGG reaction, so a group may be only a fragment of its pathway. Arrows are two-way because the pipeline did not curate directions.

1. dTDPglucose 4,6-hydro-lyase, EC 4.2.1.46
   H2O + dTDP-4-dehydro-6-deoxy-alpha-D-glucose <=> dTDP-alpha-D-glucose  (intracellular)
   Genes: MetaCyc_GI4W_3574_MONOMER

Subsystem: Biosynthesis of vancomycin group antibiotics